A KEGG organism pathway
Organism: Montipora capricornis (leaf plate montipora) (Eukaryotes > Animals > other Eumetazoa > Cnidarians)
Derived from the reference map by orthology, which does not show that the pathway is active here.
Only part of this genome's gene assignments is listed here. (part 9 of 9)

## Further reactions
* 1-(1-Alkenyl)-sn-glycero-3-phosphoethanolamine <=> sn-Glycero-3-phosphoethanolamine. 1-(1-Alkenyl)-sn-glycero-3-phosphoethanolamine + H2O <=> Aldehyde + sn-Glycero-3-phosphoethanolamine (R03415, EC 3.3.2.2). Catalysed by alkenylglycerophosphocholine hydrolase: 138059506.
* N6,N6,N6-Trimethyl-L-lysine <=> (3S)-3-Hydroxy-N6,N6,N6-trimethyl-L-lysine. N6,N6,N6-Trimethyl-L-lysine + 2-Oxoglutarate + Oxygen <=> (3S)-3-Hydroxy-N6,N6,N6-trimethyl-L-lysine + Succinate + CO2 (R03451, EC 1.14.11.8). Catalysed by trimethyllysine dioxygenase: 138060294.
* 1D-myo-Inositol 3,4,5,6-tetrakisphosphate <=> 1D-myo-Inositol 1,3,4,5,6-pentakisphosphate. ATP + 1D-myo-Inositol 3,4,5,6-tetrakisphosphate <=> ADP + 1D-myo-Inositol 1,3,4,5,6-pentakisphosphate (R03479, EC 2.7.1.134). Catalysed by inositol-1,3,4-trisphosphate 5/6-kinase / inositol-tetrakisphosphate 1-kinase: 138026058.
* Vitamin K1 epoxide <=> Phylloquinol. Gla protein + Vitamin K1 epoxide + H2O <=> Gla protein precursor + Phylloquinol + CO2 + Oxygen (R05144, EC 4.1.1.90). Catalysed by vitamin K-dependent gamma-carboxylase: 138033594.
* Carbamate <=> Carbamoyl phosphate. ATP + Carbamate <=> ADP + Carbamoyl phosphate (R01395, EC 6.3.5.5). Catalysed by carbamoyl-phosphate synthase / aspartate carbamoyltransferase / dihydroorotase: 138045113.
* L-Selenocysteine <=> L-Alanine + Hydrogen selenide. L-Selenocysteine + Reduced acceptor <=> Hydrogen selenide + L-Alanine + Acceptor (R03599, EC 4.4.1.16). Catalysed by selenocysteine lyase: 138018952.
* Hydrogen selenide <=> Selenophosphoric acid. ATP + Hydrogen selenide + H2O <=> AMP + Selenophosphoric acid + Orthophosphate (R03595, EC 2.7.9.3). Catalysed by selenide, water dikinase: 138058048.
* Selenophosphoric acid <=> L-Selenocysteinyl-tRNA(Sec). O-Phosphoseryl-tRNA(Sec) + Selenophosphoric acid + H2O <=> L-Selenocysteinyl-tRNA(Sec) + 2 Orthophosphate (R08224, EC 2.9.1.2). Catalysed by O-phospho-L-seryl-tRNASec:L-selenocysteinyl-tRNA synthase: 138043727.
* Linoleate <=> Phosphatidylcholine. Phosphatidylcholine + H2O <=> 1-Acyl-sn-glycero-3-phosphocholine + Linoleate (R07064, EC 3.1.1.4). Catalysed by secretory phospholipase A2: 138018436, 138021417, 138021418, 138029850, 138038117, 138041153, 138041154, 138041155, 138041199, 138042326, 138042329; cytosolic phospholipase A2: 138045122, 138060814; calcium-independent phospholipase A2: 138015748.
* Glutaminyl-tRNA <=> L-Glutamine. ATP + L-Glutamine + tRNA(Gln) <=> AMP + Diphosphate + Glutaminyl-tRNA (R03652, EC 6.1.1.18). Catalysed by glutaminyl-tRNA synthetase: 138056387.
* 2-Dehydro-3-deoxy-L-fuconate <=> L-Fuconate. L-Fuconate <=> 2-Dehydro-3-deoxy-L-fuconate + H2O (R03688, EC 4.2.1.68). Catalysed by L-fuconate dehydratase: 138045397.
* Aminoacetone <=> Methylglyoxal. Aminoacetone + H2O + Oxygen <=> Methylglyoxal + Ammonia + Hydrogen peroxide (R02529, EC 1.4.3.4). Catalysed by monoamine oxidase: 138016821, 138026038, 138038445.
* Tryparedoxin <=> Tryparedoxin disulfide. 2'-Deoxyribonucleoside diphosphate + Tryparedoxin disulfide + H2O <=> Ribonucleoside diphosphate + Tryparedoxin (R08363, EC 1.17.4.1). Catalysed by ribonucleoside-diphosphate reductase subunit M1: 138016979; ribonucleoside-diphosphate reductase subunit M2: 138045422.
* Protein lysine <=> Protein N6-methyl-L-lysine. Protein lysine + S-Adenosyl-L-methionine <=> Protein N6-methyl-L-lysine + S-Adenosyl-L-homocysteine (R03875, EC 2.1.1.354, 2.1.1.355, 2.1.1.356, 2.1.1.357, 2.1.1.361, 2.1.1.60). Catalysed by [histone H3]-lysine9 N-trimethyltransferase SUV39H: 138056510; [histone H3]-lysine9 N-trimethyltransferase EHMT: 138024726; [histone H3]-lysine36 N-dimethyltransferase NSD2: 138044109; [histone H3]-lysine4/36 N-trimethyltransferase SMYD: 138060706; [histone H4]-lysine20 N-methyltransferase SETD8: 138045736; [histone H3]-lysine27 N-trimethyltransferase EZH2: 138049316; [histone H3]-lysine36 N-dimethyltransferase SETMAR: 138016527; calmodulin-lysine N-methyltransferase: 138024889; [histone H4]-lysine20 N-methyltransferase PRDM6: 138023926, 138032557, 138037704, 138038393, 138038394, 138038395, 138038397, 138038413, 138057949.
* Protein N6-methyl-L-lysine <=> Protein N6,N6-dimethyl-L-lysine. S-Adenosyl-L-methionine + Protein N6-methyl-L-lysine <=> S-Adenosyl-L-homocysteine + Protein N6,N6-dimethyl-L-lysine (R04866, EC 2.1.1.354, 2.1.1.355, 2.1.1.356, 2.1.1.357, 2.1.1.362, 2.1.1.60). Catalysed by [histone H3]-lysine9 N-trimethyltransferase SUV39H: 138056510; [histone H3]-lysine9 N-trimethyltransferase EHMT: 138024726; [histone H3]-lysine36 N-dimethyltransferase NSD2: 138044109; [histone H3]-lysine4/36 N-trimethyltransferase SMYD: 138060706; [histone H4]-N-methyl-L-lysine20 N-methyltransferase: 138058925; [histone H3]-lysine27 N-trimethyltransferase EZH2: 138049316; [histone H3]-lysine36 N-dimethyltransferase SETMAR: 138016527; calmodulin-lysine N-methyltransferase: 138024889.
* Protein N6,N6-dimethyl-L-lysine <=> Protein N6,N6,N6-trimethyl-L-lysine. S-Adenosyl-L-methionine + Protein N6,N6-dimethyl-L-lysine <=> S-Adenosyl-L-homocysteine + Protein N6,N6,N6-trimethyl-L-lysine (R04867, EC 2.1.1.354, 2.1.1.355, 2.1.1.356, 2.1.1.60). Catalysed by [histone H3]-lysine9 N-trimethyltransferase SUV39H: 138056510; [histone H3]-lysine9 N-trimethyltransferase EHMT: 138024726; [histone H3]-lysine36 N-dimethyltransferase NSD2: 138044109; [histone H3]-lysine4/36 N-trimethyltransferase SMYD: 138060706; [histone H3]-lysine27 N-trimethyltransferase EZH2: 138049316; calmodulin-lysine N-methyltransferase: 138024889.
* 3-Hydroxyisovaleryl-CoA <=> 3-Methylcrotonyl-CoA. 3-Hydroxyisovaleryl-CoA <=> 3-Methylcrotonyl-CoA + H2O (R04137, EC 4.2.1.17). Catalysed by enoyl-CoA hydratase: 138059307; enoyl-CoA hydratase / long-chain 3-hydroxyacyl-CoA dehydrogenase: 138045464.
* 2-Acyl-1-alkyl-sn-glycero-3-phosphate <=> 1-Alkyl-2-acylglycerol. 2-Acyl-1-alkyl-sn-glycero-3-phosphate + H2O <=> 1-Alkyl-2-acylglycerol + Orthophosphate (R04162, EC 3.1.3.4). Catalysed by phospholipid phosphatase: 138022752, 138023848, 138024150.
* Globoside <=> alpha-D-Galactosyl-(1->4)-beta-D-galactosyl-(1->4)-beta-D-glucosyl-(1<->1)-ceramide. alpha-D-Galactosyl-(1->4)-beta-D-galactosyl-(1->4)-beta-D-glucosyl-(1<->1)-ceramide + N-Acetyl-D-galactosamine <=> Globoside + H2O (R04184, EC 3.2.1.52). Catalysed by hexosaminidase: 138019852, 138032501.
* (2S,3S)-3-Hydroxy-2-methylbutanoyl-CoA <=> 2-Methylacetoacetyl-CoA. (2S,3S)-3-Hydroxy-2-methylbutanoyl-CoA + NAD+ <=> 2-Methylacetoacetyl-CoA + NADH + H+ (R04203, EC 1.1.1.35). Catalysed by 3-hydroxyacyl-CoA dehydrogenase: 138033783.
* (2S,3S)-3-Hydroxy-2-methylbutanoyl-CoA <=> 2-Methylbut-2-enoyl-CoA. (2S,3S)-3-Hydroxy-2-methylbutanoyl-CoA <=> 2-Methylbut-2-enoyl-CoA + H2O (R04204, EC 4.2.1.17). Catalysed by enoyl-CoA hydratase: 138059307; enoyl-CoA hydratase / long-chain 3-hydroxyacyl-CoA dehydrogenase: 138045464.
* 2-Methylbut-2-enoyl-CoA <=> (S)-2-Methylbutanoyl-CoA. (S)-2-Methylbutanoyl-CoA + Acceptor <=> 2-Methylbut-2-enoyl-CoA + Reduced acceptor (R03172, EC 1.3.8.1, 1.3.8.5, 1.3.8.7). Catalysed by butyryl-CoA dehydrogenase: 138047415; acyl-CoA dehydrogenase: 138024584; short-chain 2-methylacyl-CoA dehydrogenase: 138043724.
* 2-Aminoethylphosphonate <=> CMP-2-aminoethylphosphonate. CTP + 2-Aminoethylphosphonate <=> Diphosphate + CMP-2-aminoethylphosphonate (R04247, EC 2.7.7.14). Catalysed by ethanolamine-phosphate cytidylyltransferase: 138047397.
* CMP-2-aminoethylphosphonate <=> Diacylglyceryl-2-aminoethylphosphonate. CMP-2-aminoethylphosphonate + 1,2-Diacyl-sn-glycerol <=> CMP + Diacylglyceryl-2-aminoethylphosphonate (R04920, EC 2.7.8.1). Catalysed by ethanolaminephosphotransferase: 138045258; choline/ethanolamine phosphotransferase: 138013986, 138014257, 138059407.
* trans-3-Hydroxy-L-proline <=> 1-Pyrroline-2-carboxylate. trans-3-Hydroxy-L-proline <=> 1-Pyrroline-2-carboxylate + H2O (R04374, EC 4.2.1.77). Catalysed by trans-L-3-hydroxyproline dehydratase: 138029963.
* O-1-Alk-1-enyl-2-acyl-sn-glycero-3-phosphoethanolamine <=> 1-Alkyl-2-acylglycerophosphoethanolamine. 1-Alkyl-2-acylglycerophosphoethanolamine + 2 Ferrocytochrome b5 + Oxygen + 2 H+ <=> O-1-Alk-1-enyl-2-acyl-sn-glycero-3-phosphoethanolamine + 2 Ferricytochrome b5 + 2 H2O (R04571, EC 1.14.19.77). Catalysed by plasmanylethanolamine desaturase: 138020795, 138020796, 138020908.
* O-1-Alk-1-enyl-2-acyl-sn-glycero-3-phosphoethanolamine <=> 1-Alkenyl-2-acylglycerol. O-1-Alk-1-enyl-2-acyl-sn-glycero-3-phosphoethanolamine + CMP <=> 1-Alkenyl-2-acylglycerol + CDP-ethanolamine (R07384, EC 2.7.8.1). Catalysed by ethanolaminephosphotransferase: 138045258; choline/ethanolamine phosphotransferase: 138013986, 138014257, 138059407.
* O-1-Alk-1-enyl-2-acyl-sn-glycero-3-phosphoethanolamine <=> 2-Acyl-1-(1-alkenyl)-sn-glycero-3-phosphate. O-1-Alk-1-enyl-2-acyl-sn-glycero-3-phosphoethanolamine + H2O <=> 2-Acyl-1-(1-alkenyl)-sn-glycero-3-phosphate + Ethanolamine (R07385, EC 3.1.4.4). Catalysed by phospholipase D1/2: 138019394, 138032308, 138042771; phospholipase D3/4: 138022843.
* Phosphatidylinositol-3,4,5-trisphosphate <=> 1-Phosphatidyl-D-myo-inositol 4,5-bisphosphate. Phosphatidylinositol-3,4,5-trisphosphate + H2O <=> 1-Phosphatidyl-D-myo-inositol 4,5-bisphosphate + Orthophosphate (R04513, EC 3.1.3.67). Catalysed by phosphatidylinositol-3,4,5-trisphosphate 3-phosphatase and dual-specificity protein phosphatase PTEN: 138021410.
* Phosphatidylinositol-3,4,5-trisphosphate <=> 1-Phosphatidyl-D-myo-inositol 4,5-bisphosphate. ATP + 1-Phosphatidyl-D-myo-inositol 4,5-bisphosphate <=> ADP + Phosphatidylinositol-3,4,5-trisphosphate (R04545, EC 2.7.1.153). Catalysed by phosphatidylinositol-4,5-bisphosphate 3-kinase catalytic subunit alpha/beta/delta: 138051827.
* D-Galactosyl-N-acetyl-D-galactosaminyl-(N-acetylneuraminyl)-D-galactosyl-D-glucosylceramide <=> N-Acetyl-D-galactosaminyl-(N-acetylneuraminyl)-D-galactosyl-D-glucosylceramide. D-Galactosyl-N-acetyl-D-galactosaminyl-(N-acetylneuraminyl)-D-galactosyl-D-glucosylceramide + H2O <=> N-Acetyl-D-galactosaminyl-(N-acetylneuraminyl)-D-galactosyl-D-glucosylceramide + D-Galactose (R04633, EC 3.2.1.23). Catalysed by beta-galactosidase: 138015771, 138037149.
* N-Acetyl-D-galactosaminyl-(N-acetylneuraminyl)-D-galactosyl-D-glucosylceramide <=> GM3. N-Acetyl-D-galactosaminyl-(N-acetylneuraminyl)-D-galactosyl-D-glucosylceramide + H2O <=> GM3 + N-Acetyl-D-galactosamine (R04586, EC 3.2.1.52). Catalysed by hexosaminidase: 138019852, 138032501.
* 5-Hydroxyindoleacetaldehyde <=> 5-Hydroxyindoleacetate. 5-Hydroxyindoleacetaldehyde + NAD+ + H2O <=> 5-Hydroxyindoleacetate + H+ + NADH (R04903, EC 1.2.1.3). Catalysed by aldehyde dehydrogenase (NAD+): 138015348, 138021933, 138034278; aldehyde dehydrogenase family 9 member A1: 138021286; aldehyde dehydrogenase family 7 member A1: 138039258.
* 5-Hydroxykynurenamine <=> 4,6-Dihydroxyquinoline. 5-Hydroxykynurenamine + H2O + Oxygen <=> 4,6-Dihydroxyquinoline + Ammonia + Hydrogen peroxide + H2O (R04908, EC 1.4.3.4). Catalysed by monoamine oxidase: 138016821, 138026038, 138038445.
* Se-Methyl-L-selenocysteine <=> Methaneselenol. Se-Methyl-L-selenocysteine + H2O <=> Pyruvate + Ammonia + Methaneselenol (R09366, EC 4.4.1.1, 4.4.1.13). Catalysed by kynurenine---oxoglutarate transaminase / cysteine-S-conjugate beta-lyase / glutamine---phenylpyruvate transaminase: 138027733; cystathionine gamma-lyase: 138024135, 138024137.
* L-Selenocystathionine <=> Selenohomocysteine. L-Selenocystathionine + H2O <=> Selenohomocysteine + Ammonia + Pyruvate (R04941, EC 4.4.1.13). Catalysed by kynurenine---oxoglutarate transaminase / cysteine-S-conjugate beta-lyase / glutamine---phenylpyruvate transaminase: 138027733.
* Selenohomocysteine <=> L-Selenomethionine. Selenohomocysteine + 5-Methyltetrahydropteroyltri-L-glutamate <=> L-Selenomethionine + Tetrahydropteroyltri-L-glutamate (R09365, EC 2.1.1.13). Catalysed by 5-methyltetrahydrofolate--homocysteine methyltransferase: 138026800.
* L-Selenomethionine <=> Methaneselenol. L-Selenomethionine + H2O <=> Methaneselenol + Ammonia + 2-Oxobutanoate (R04770, EC 4.4.1.1). Catalysed by cystathionine gamma-lyase: 138024135, 138024137.
* L-Selenomethionine <=> Selenomethionyl-tRNA(Met). ATP + L-Selenomethionine + tRNA(Met) <=> AMP + Diphosphate + Selenomethionyl-tRNA(Met) (R04773, EC 6.1.1.10). Catalysed by methionyl-tRNA synthetase: 138047913.
* D-Urobilinogen <=> Bilirubin beta-diglucuronide. Bilirubin beta-diglucuronide + 2 H2O + 3 Reduced acceptor <=> D-Urobilinogen + 2 D-Glucuronate + 3 Acceptor (R04979, EC 3.2.1.31). Catalysed by beta-glucuronidase: 138046750, 138046926, 138046927.
* GA1 <=> GA2. GA1 + H2O <=> GA2 + D-Galactose (R05112, EC 3.2.1.23). Catalysed by beta-galactosidase: 138015771, 138037149.
* GA2 <=> Lactosylceramide. GA2 + H2O <=> Lactosylceramide + N-Acetyl-D-galactosamine (R03492, EC 3.2.1.52). Catalysed by hexosaminidase: 138019852, 138032501.
* trans-3-Chloroacrylic acid <=> trans-3-Chloroallyl aldehyde. trans-3-Chloroallyl aldehyde + H2O <=> trans-3-Chloroacrylic acid + 2 H+ (R05237, EC 1.2.1.3). Catalysed by aldehyde dehydrogenase (NAD+): 138015348, 138021933, 138034278.
* trans-3-Chloroallyl aldehyde <=> trans-3-Chloro-2-propene-1-ol. trans-3-Chloro-2-propene-1-ol + NAD+ <=> trans-3-Chloroallyl aldehyde + NADH + H+ (R05233, EC 1.1.1.1). Catalysed by S-(hydroxymethyl)glutathione dehydrogenase / alcohol dehydrogenase: 138033829.
* cis-3-Chloroacrylic acid <=> cis-3-Chloroallyl aldehyde. cis-3-Chloroallyl aldehyde + H2O <=> cis-3-Chloroacrylic acid + 2 H+ (R05238, EC 1.2.1.3). Catalysed by aldehyde dehydrogenase (NAD+): 138015348, 138021933, 138034278.
* cis-3-Chloroallyl aldehyde <=> cis-3-Chloro-2-propene-1-ol. cis-3-Chloro-2-propene-1-ol + NAD+ <=> cis-3-Chloroallyl aldehyde + NADH + H+ (R05234, EC 1.1.1.1). Catalysed by S-(hydroxymethyl)glutathione dehydrogenase / alcohol dehydrogenase: 138033829.
* Chloroacetic acid <=> Chloroacetaldehyde. Chloroacetaldehyde + NAD+ + H2O <=> Chloroacetic acid + NADH + H+ (R05286, EC 1.2.1.3). Catalysed by aldehyde dehydrogenase (NAD+): 138015348, 138021933, 138034278.
* GD1a <=> GM1b. CMP-N-acetylneuraminate + GM1b <=> CMP + GD1a (R05959, EC 2.4.3.7). Catalysed by N-acetylgalactosaminide alpha-2,6-sialyltransferase (sialyltransferase 7D): 138044424.
* Forssman antigen <=> Globoside. H2O + Forssman antigen <=> N-Acetyl-D-galactosamine + Globoside (R05966, EC 3.2.1.49). Catalysed by alpha-N-acetylgalactosaminidase: 138038485, 138038590, 138038593, 138038594, 138038632.
* Sialyl-3-paragloboside <=> IV3NeuAc,III3Fuc-nLc4Cer. GDP-L-fucose + Sialyl-3-paragloboside <=> GDP + IV3NeuAc,III3Fuc-nLc4Cer (R06075, EC 2.4.1.-). Catalysed by galactoside alpha-1,3-fucosyltransferase 4: 138023957, 138024457, 138049161, 138052439.
* L-Allothreonine <=> Glycine. L-Allothreonine <=> Glycine + Acetaldehyde (R06171, EC 4.1.2.48). Catalysed by threonine aldolase: 138060494.
* 1-(1-Alkenyl)-sn-glycero-3-phosphoethanolamine <=> O-1-Alk-1-enyl-2-acyl-sn-glycero-3-phosphoethanolamine. O-1-Alk-1-enyl-2-acyl-sn-glycero-3-phosphoethanolamine + H2O <=> 1-(1-Alkenyl)-sn-glycero-3-phosphoethanolamine + Carboxylate (R07379, EC 3.1.1.4). Catalysed by secretory phospholipase A2: 138018436, 138021417, 138021418, 138029850, 138038117, 138041153, 138041154, 138041155, 138041199, 138042326, 138042329; cytosolic phospholipase A2: 138045122, 138060814; calcium-independent phospholipase A2: 138015748.
* 1-(1-Alkenyl)-sn-glycero-3-phosphoethanolamine <=> 1-(1-Alkenyl)-sn-glycero-3-phosphate. 1-(1-Alkenyl)-sn-glycero-3-phosphoethanolamine + H2O <=> 1-(1-Alkenyl)-sn-glycero-3-phosphate + Ethanolamine (R07388, EC 3.1.4.39). Catalysed by lysophospholipase D: 138047358.
* 9-cis-Retinal <=> 9-cis-Retinoic acid. 9-cis-Retinal + NAD+ + H2O <=> 9-cis-Retinoic acid + NADH + H+ (R08385, EC 1.2.1.36). Catalysed by retinal dehydrogenase: 138038820.
* 9-cis-Retinol <=> 9-cis-Retinal. 9-cis-Retinol + NADP+ <=> 9-cis-Retinal + NADPH + H+ (R08383, EC 1.1.1.-). Catalysed by dehydrogenase/reductase SDR family member 4: 138019285.
* N-Acetyl-D-galactosamine <=> N-Acetyl-alpha-D-galactosamine 1-phosphate. N-Acetyl-D-galactosamine + ATP <=> N-Acetyl-alpha-D-galactosamine 1-phosphate + ADP (R08967, EC 2.7.1.157). Catalysed by N-acetylgalactosamine kinase: 138059504.
* Links Long-chain acyl-CoA and CoA. Long-chain acyl-CoA + H2O <=> Long-chain fatty acid + CoA (R09450, EC 3.1.2.2). Catalysed by acyl-coenzyme A thioesterase THEM4: 138038589; acyl-coenzyme A thioesterase 7: 138051872; acyl-coenzyme A thioesterase MBLAC2: 138032564.
* Phosphatidylinositol-3,4,5-trisphosphate <=> 1-Phosphatidyl-1D-myo-inositol 3,4-bisphosphate. Phosphatidylinositol-3,4,5-trisphosphate + H2O <=> 1-Phosphatidyl-1D-myo-inositol 3,4-bisphosphate + Orthophosphate (R09827, EC 3.1.3.36, 3.1.3.86). Catalysed by inositol polyphosphate 5-phosphatase INPP5B/F: 138053024; phosphatidylinositol-3,4,5-trisphosphate 5-phosphatase 2: 138030076; inositol polyphosphate 5-phosphatase INPP5E: 138030889; synaptojanin: 138020004.
* Leukotriene C4 <=> Leukotriene D4. Leukotriene C4 + H2O <=> Leukotriene D4 + L-Glutamate (R09875, EC 3.4.19.14). Catalysed by gamma-glutamyltranspeptidase / glutathione hydrolase / leukotriene-C4 hydrolase: 138022876, 138045538.
* 2,3-Epoxymenaquinone <=> Menaquinol. 2,3-Epoxymenaquinone + Gla protein + H2O <=> Menaquinol + Gla protein precursor + CO2 + Oxygen (R09991, EC 4.1.1.90). Catalysed by vitamin K-dependent gamma-carboxylase: 138033594.
* Linamarin <=> Acetone cyanohydrin. Linamarin + H2O <=> Acetone cyanohydrin + beta-D-Glucose (R10040, EC 3.2.1.21). Catalysed by beta-glucosidase: 138014552.
* N-Acetylaspartylglutamylglutamate <=> N-Acetylaspartylglutamate. N-Acetylaspartylglutamylglutamate + H2O <=> N-Acetylaspartylglutamate + L-Glutamate (R10688, EC 3.4.17.21). Catalysed by glutamate carboxypeptidase II (folate hydrolase 1): 138023839, 138024001, 138026515.
* N-Acetylaspartylglutamate <=> N-Acetyl-L-aspartate. N-Acetylaspartylglutamate + H2O <=> N-Acetyl-L-aspartate + L-Glutamate (R10687, EC 3.4.17.21). Catalysed by glutamate carboxypeptidase II (folate hydrolase 1): 138023839, 138024001, 138026515.
* Very-long-chain (3R)-3-hydroxyacyl-CoA <=> Very-long-chain 3-oxoacyl-CoA. Very-long-chain (3R)-3-hydroxyacyl-CoA + NADP+ <=> Very-long-chain 3-oxoacyl-CoA + NADPH + H+ (R10826, EC 1.1.1.330). Catalysed by 17beta-estradiol 17-dehydrogenase / very-long-chain 3-oxoacyl-CoA reductase: 138022358.
* 1-Phosphatidyl-1D-myo-inositol 3,5-bisphosphate <=> 1-Phosphatidyl-1D-myo-inositol 5-phosphate. 1-Phosphatidyl-1D-myo-inositol 3,5-bisphosphate + H2O <=> 1-Phosphatidyl-1D-myo-inositol 5-phosphate + Orthophosphate (R10928, EC 3.1.3.95). Catalysed by myotubularin-related protein 3/4: 138045050; myotubularin-related protein 6/7/8: 138016844; myotubularin-related protein 14: 138056606.
* 1-Phosphatidyl-1D-myo-inositol 5-phosphate <=> 1-Phosphatidyl-D-myo-inositol 4,5-bisphosphate. ATP + 1-Phosphatidyl-1D-myo-inositol 5-phosphate <=> ADP + 1-Phosphatidyl-D-myo-inositol 4,5-bisphosphate (R05803, EC 2.7.1.149). Catalysed by 1-phosphatidylinositol-5-phosphate 4-kinase: 138051798.
* (S)-2-Aminobutanoate <=> 2-Oxobutanoate. (S)-2-Aminobutanoate + 2-Oxoglutarate <=> 2-Oxobutanoate + L-Glutamate (R10991, EC 2.6.1.42). Catalysed by branched-chain amino acid aminotransferase: 138059609.
* (S)-2-Aminobutanoate <=> 2-Oxobutanoate. L-Alanine + 2-Oxobutanoate <=> Pyruvate + (S)-2-Aminobutanoate (R10992, EC 2.6.1.44). Catalysed by alanine-glyoxylate transaminase / (R)-3-amino-2-methylpropionate-pyruvate transaminase: 138059025.
* (S)-2-Aminobutanoate <=> gamma-L-Glutamyl-L-2-aminobutyrate. ATP + L-Glutamate + (S)-2-Aminobutanoate <=> ADP + Orthophosphate + gamma-L-Glutamyl-L-2-aminobutyrate (R10993, EC 6.3.2.2). Catalysed by glutamate---cysteine ligase catalytic subunit: 138033138; glutamate---cysteine ligase regulatory subunit: 138019919.
* gamma-L-Glutamyl-L-2-aminobutyrate <=> Ophthalmate. ATP + gamma-L-Glutamyl-L-2-aminobutyrate + Glycine <=> ADP + Orthophosphate + Ophthalmate (R10994, EC 6.3.2.3). Catalysed by glutathione synthase: 138018927, 138019147.
* 1-Phosphatidyl-1D-myo-inositol 3,5-bisphosphate <=> 1-Phosphatidyl-1D-myo-inositol 3-phosphate. 1-Phosphatidyl-1D-myo-inositol 3,5-bisphosphate + H2O <=> 1-Phosphatidyl-1D-myo-inositol 3-phosphate + Orthophosphate (R12124, EC 3.1.3.-). Catalysed by phosphatidylinositol 3,5-bisphosphate 5-phosphatase: 138052603.
* Polyprenol <=> Dolichol. Dolichol + NADP+ <=> Polyprenol + NADPH + H+ (R12299, EC 1.3.1.94). Catalysed by 3-oxo-5-alpha-steroid 4-dehydrogenase 3 / polyprenol reductase: 138021347.
* Dolichol <=> Dolichyl phosphate. CTP + Dolichol <=> CDP + Dolichyl phosphate (R01018, EC 2.7.1.108). Catalysed by dolichol kinase: 138038304.
* Dolichol <=> Dolichal. Dolichol + NADP+ <=> Dolichal + NADPH + H+ (R13403, EC 1.1.1.441). Catalysed by polyprenol dehydrogenase [NAD(P)H]: 138016649.
* Dolichal <=> ditrans,polycis-Polyprenal. Dolichal + NADP+ <=> ditrans,polycis-Polyprenal + NADPH + H+ (R13444, EC 1.3.1.94). Catalysed by 3-oxo-5-alpha-steroid 4-dehydrogenase 3 / polyprenol reductase: 138021347.
* C22972 <=> C22966 + Hexadecanoic acid. C22972 + H2O <=> C22966 + Hexadecanoic acid (R12687, EC 3.-.-.-). Catalysed by GPI inositol-deacylase: 138059665.
* C22966 <=> C22967. C22966 + H2O <=> C22967 + Unsaturated fatty acid (R13395, EC 3.1.1.-). Catalysed by post-GPI attachment to proteins factor 3: 138034241.
* Daidzin <=> Daidzein. Daidzin + H2O <=> Daidzein + beta-D-Glucose (R13051, EC 3.2.1.21). Catalysed by beta-glucosidase: 138014552.
* Polyprenol <=> ditrans,polycis-Polyprenal. Polyprenol + NAD+ <=> ditrans,polycis-Polyprenal + NADH + H+ (R13402, EC 1.1.1.441). Catalysed by polyprenol dehydrogenase [NAD(P)H]: 138016649.
* Acyl-[acyl-carrier protein] + Malonyl-[acyl-carrier protein] <=> 3-Oxoacyl-[acyl-carrier protein] + CO2 + Acyl-carrier protein (R02768, EC 2.3.1.179). Catalysed by 3-oxoacyl-[acyl-carrier-protein] synthase II: 138044681.

## Other genes on the map
* 138019904: ubiquinol-cytochrome c reductase iron-sulfur subunit [K00411; EC 7.1.1.8]
* 138013449: ubiquinol-cytochrome c reductase core subunit 2 [K00415]
* 138029263: ubiquinol-cytochrome c reductase subunit 6 [K00416]
* 138052111: heparosan-N-sulfate-glucuronate 5-epimerase [K01793; EC 5.1.3.17]
* 138040874: F-type H+-transporting ATPase subunit b [K02127]
* 138042071: F-type H+-transporting ATPase subunit c [K02128]
* 138039190: F-type H+-transporting ATPase subunit alpha [K02132]
* 138041438: F-type H+-transporting ATPase subunit beta [K02133; EC 7.1.2.2]
* 138024163: F-type H+-transporting ATPase subunit delta [K02134]
* 138056665: F-type H+-transporting ATPase subunit gamma [K02136]
* 138060419: F-type H+-transporting ATPase subunit d [K02138]
* 138029255: F-type H+-transporting ATPase subunit g [K02140]
* 138031306: V-type proton ATPase subunit H-like [K02144]
* 138028407: V-type H+-transporting ATPase subunit A [K02145; EC 7.1.2.2]
* 138022308: V-type H+-transporting ATPase subunit d [K02146]
* 138043049: V-type H+-transporting ATPase subunit B [K02147]
* 138019375: V-type H+-transporting ATPase subunit C [K02148]
* 138025220: V-type H+-transporting ATPase subunit D [K02149]
* 138042344: V-type H+-transporting ATPase subunit E [K02150]
* 138036213: V-type H+-transporting ATPase subunit F [K02151]
* 138028404: V-type H+-transporting ATPase subunit G [K02152]
* 138049890: V-type H+-transporting ATPase subunit a [K02154]
* 138015028: V-type H+-transporting ATPase 16kDa proteolipid subunit [K02155]
* 138059256: cytochrome c oxidase assembly protein subunit 11 [K02258]
* 138021707: cytochrome c oxidase subunit 4 [K02263]
* 138038855: cytochrome c oxidase subunit 5a [K02264]
* 138045251: cytochrome c oxidase subunit 5b [K02265]
* 138047493: cytochrome c oxidase subunit 6a [K02266]
* 138059031: cytochrome c oxidase subunit 6b [K02267]
* 138042395: cytochrome c oxidase subunit 7c [K02272]
* 138032490: heparan sulfate N-deacetylase/N-sulfotransferase NDST2 [K02577; EC 3.5.1.-, 2.8.2.8]
* 138032551: heparan sulfate N-deacetylase/N-sulfotransferase NDST4 [K02579; EC 3.5.1.-, 2.8.2.8]
* 138052215: MFS transporter, PAT family, solute carrier family 33 (acetyl-CoA transportor), member 1 [K03372; EC 2.3.1.-]
* 138015286: V-type H+-transporting ATPase S1 subunit [K03662]
* 138032989: NADH:quinone reductase (non-electrogenic) [K03885; EC 1.6.5.9]
* 138018733: NADH dehydrogenase (ubiquinone) Fe-S protein 6 [K03939]
* 138015597: NADH dehydrogenase (ubiquinone) 1 alpha subcomplex subunit 2 [K03946]
* 138058933: NADH dehydrogenase (ubiquinone) 1 alpha subcomplex subunit 3 [K03947]
* 138046965: cytochrome c oxidase subunit NDUFA4-like [K03948]
* 138015030: NADH dehydrogenase (ubiquinone) 1 alpha subcomplex subunit 5 [K03949]
* 138038949: NADH dehydrogenase [ubiquinone] 1 alpha subcomplex subunit 6-like [K03950]
* 138025028: NADH dehydrogenase (ubiquinone) 1 alpha subcomplex subunit 7 [K03951]
* 138038296: NADH dehydrogenase (ubiquinone) 1 alpha subcomplex subunit 9 [K03953]
* 138036070: NADH dehydrogenase (ubiquinone) 1 alpha subcomplex subunit 10 [K03954]
* 138052340: NADH dehydrogenase (ubiquinone) 1 alpha/beta subcomplex 1, acyl-carrier protein [K03955]
* 138022753: NADH dehydrogenase (ubiquinone) 1 alpha subcomplex subunit 11 [K03956]
* 138024527: NADH dehydrogenase (ubiquinone) 1 beta subcomplex subunit 7 [K03963]
* 138043167: NADH dehydrogenase (ubiquinone) 1 beta subcomplex subunit 8 [K03964]
* 138019850: NADH dehydrogenase (ubiquinone) 1 beta subcomplex subunit 9 [K03965]
* 138014497: NADH dehydrogenase (ubiquinone) 1 beta subcomplex subunit 10 [K03966]
* 138019918: GPI-anchor transamidase subunit GAA1 [K05289]
* 138031238: GPI-anchor transamidase subunit K [K05290]
* 138047483: GPI-anchor transamidase subunit S [K05291]
* 138019513: GPI-anchor transamidase subunit T [K05292]
* 138021657: GPI-anchor transamidase subunit U [K05293]
* 138024095: cytochrome c [K08738]
* 138038018: carbohydrate 3-sulfotransferase 10 [K09674; EC 2.8.2.-]
* 138038463: NADH dehydrogenase (ubiquinone) 1 alpha subcomplex subunit 13 [K11353]
* 138046918: dihydrolipoamide dehydrogenase-binding protein of pyruvate dehydrogenase complex [K13997]
* 138038475: 6-phosphofructo-2-kinase / fructose-2,6-biphosphatase 1 [K19028; EC 2.7.1.105, 3.1.3.46]

Name of this pathway: Metabolic pathways - Montipora capricornis (leaf plate montipora)
KEGG pathway mcaz01100

## Modules complete in this genome
* Serine biosynthesis, glycerate-3P => serine (M00020)
* C10-C20 isoprenoid biosynthesis, non-plant eukaryotes (M00367)
* Urea cycle (M00029)
* Ubiquinone biosynthesis, eukaryotes, 4-hydroxybenzoate + polyprenyl-PP => ubiquinone (M00128)
* Ascorbate biosynthesis, animals, glucose-1P => ascorbate (M00129)
* Pyrimidine degradation, uracil => beta-alanine, thymine => 3-aminoisobutanoate (M00046)
* De novo purine biosynthesis, PRPP + glutamine => IMP (M00048)
* Adenine ribonucleotide biosynthesis, IMP => ADP,ATP (M00049)
* Guanine ribonucleotide biosynthesis, IMP => GDP,GTP (M00050)
* Pyrimidine ribonucleotide biosynthesis, UMP => UDP/UTP,CDP/CTP (M00052)
* Inositol phosphate metabolism, PI=> PIP2 => Ins(1,4,5)P3 => Ins(1,3,4,5)P4 (M00130)
* Inositol phosphate metabolism, Ins(1,3,4,5)P4 => Ins(1,3,4)P3 => myo-inositol (M00131)
* Polyamine biosynthesis, arginine => ornithine => putrescine (M00134)
* Deoxyribonucleotide biosynthesis, ADP/GDP/CDP/UDP => dATP/dGTP/dCTP/dUTP (M00053)
* Methionine salvage pathway (M00034)
* Leucine degradation, leucine => acetoacetate + acetyl-CoA (M00036)
* GABA biosynthesis, eukaryotes, putrescine => GABA (M00135)
* C1-unit interconversion, eukaryotes (M00141)
* N-glycan precursor biosynthesis (M00055)
* Glycosaminoglycan biosynthesis, linkage tetrasaccharide (M00057)
* Glycosaminoglycan biosynthesis, chondroitin sulfate backbone (M00058)
* Glycosaminoglycan biosynthesis, heparan sulfate backbone (M00059)
* Tryptophan metabolism, tryptophan => kynurenine => 2-aminomuconate (M00038)
* Tyrosine degradation, tyrosine => homogentisate (M00044)
* Histidine degradation, histidine => N-formiminoglutamate => glutamate (M00045)
* Creatine pathway (M00047)
* Succinate dehydrogenase (ubiquinone) (M00148)
* Citrate cycle, first carbon oxidation, oxaloacetate => 2-oxoglutarate (M00010)
* Citrate cycle, second carbon oxidation, 2-oxoglutarate => oxaloacetate (M00011)
* Glycolysis, core module involving three-carbon compounds (M00002)
* Gluconeogenesis, oxaloacetate => fructose-6P (M00003)
* Pentose phosphate pathway (Pentose phosphate cycle) (M00004)
* Pentose phosphate pathway, oxidative phase, glucose-6P => ribulose-5P (M00006)
* Glycolysis (Embden-Meyerhof pathway), glucose => pyruvate (M00001)
* Glutathione biosynthesis, glutamate => glutathione (M00118)
* Pentose phosphate pathway, non-oxidative phase, fructose-6P => ribose-5P (M00007)
* Glucuronate pathway (uronate pathway) (M00014)
* Proline biosynthesis, glutamate => proline (M00015)
* C5 isoprenoid biosynthesis, mevalonate pathway (M00095)
* Acylglycerol degradation (M00098)
* Sphingosine biosynthesis (M00099)
* Sphingosine degradation (M00100)
* Propanoyl-CoA metabolism, propanoyl-CoA => succinyl-CoA (M00741)
* UDP-Glc biosynthesis, Glc => UDP-Glc (M00549)
* Betaine biosynthesis, choline => betaine (M00555)
* Galactose degradation, Leloir pathway, galactose => alpha-D-glucose-1P (M00632)
* UDP-Gal biosynthesis, Gal => UDP-Gal (M00554)
* Sulfoglycolipids biosynthesis, ceramide/1-alkyl-2-acylglycerol => sulfatide/seminolipid (M00067)
* Heparan sulfate degradation (M00078)
* Keratan sulfate degradation (M00079)
* Fatty acid biosynthesis, initiation (M00082)
* Fatty acid biosynthesis, elongation (M00083)
* Pyruvate oxidation, pyruvate => acetyl-CoA (M00307)
* Fatty acid elongation in mitochondria (M00085)
* beta-Oxidation (M00087)
* Triacylglycerol biosynthesis (M00089)
* Phosphatidylcholine (PC) biosynthesis, choline => PC (M00090)
* Phosphatidylcholine (PC) biosynthesis, PE => PC (M00091)
* Phosphatidylethanolamine (PE) biosynthesis, ethanolamine => PE (M00092)
* Ceramide biosynthesis (M00094)
* beta-Oxidation, peroxisome, VLCFA (M00861)
* Fatty acid biosynthesis in mitochondria, animals (M00873)
* Heme biosynthesis, animals and fungi, glycine => heme (M00868)
* Tetrahydrobiopterin biosynthesis, GTP => BH4 (M00842)
* Arginine biosynthesis, ornithine => arginine (M00844)
* Glycogen degradation, glycogen => glucose-6P (M00855)
* Glycogen biosynthesis, glucose-1P => glycogen/starch (M00854)
* Lipoic acid biosynthesis, eukaryotes, octanoyl-ACP => dihydrolipoyl-H (M00882)
* Lipoic acid biosynthesis, animals and bacteria, octanoyl-ACP => dihydrolipoyl-H => dihydrolipoyl-E2 (M00883)
* Molybdenum cofactor biosynthesis, GTP => molybdenum cofactor (M00880)
* UDP-GlcNAc biosynthesis, eukaryotes, Fru-6P => UDP-GlcNAc (M00892)
* Pyrimidine deoxyribonucleotide biosynthesis, UDP => dTTP (M00938)
* Proline metabolism (M00972)
* Guanine ribonucleotide degradation, GMP => Urate (M00959)
* Betaine metabolism, animals, betaine => glycine (M00974)
* Adenine ribonucleotide degradation, AMP => Urate (M00958)
* NAD biosynthesis, tryptophan => quinolinate => NAD (M00912)
* Pyridoxal phosphate biosynthesis, R5P + glyceraldehyde-3P + glutamine => pyridoxal-P (M00916)
* GPI-anchor remodeling (M00983)
* UDP-Galf biosynthesis, UDP-Glc => UDP-Galf (M01004)
* UDP-GlcNAc biosynthesis, GlcNAc => UDP-GlcNAc (M01003)
* GDP-Man biosynthesis, Man => GDP-Man (M01015)
* GDP-Man biosynthesis, Fru-6P => GDP-Man (M01000)
